One subsystem of Lactobacillus plantarum strain Nizo2855 (Tjmoutinho/Lactobacillus), a genome-scale metabolic model of Lactiplantibacillus plantarum: 8 reactions and 9 genes.
The model file names no subsystems; reactions are grouped by the subsystem or pathway that their identifiers have in BiGG, VMH, KEGG or MetaCyc, so a group may be only a fragment of its pathway.

1. Nicotinamide amidohydrolase, EC 3.5.1.19, 3.5.1.4
   H2O + Nicotinamide → NH3 + Niacin  (cytosol)
   Genes: 1590_._219_._peg_._2306

2. Nicotinate D-ribonucleotide:diphosphate phosphoribosyltransferase, EC 2.4.2.11
   PPi + Nicotinate ribonucleotide ⇌ PRPP + Niacin  (cytosol)
   Genes: 1590_._219_._peg_._2177 or 1590_._219_._peg_._887

3. Nicotinate-nucleotide:pyrophosphate phosphoribosyltransferase (carboxylating), EC 2.4.2.19
   H+ + PRPP + Quinolinate → CO2 + PPi + Nicotinate ribonucleotide  (cytosol)
   Genes: 1590_._219_._peg_._2548

4. ATP:nicotinamide-nucleotide adenylyltransferase, EC 2.7.7.1, 2.7.7.18
   ATP + Nicotinate ribonucleotide ⇌ PPi + Deamido-NAD  (cytosol)
   Genes: 1590_._219_._peg_._67 or 1590_._219_._peg_._67

5. deamido-NAD+:ammonia ligase (AMP-forming), EC 6.3.1.5, 6.3.5.1
   ATP + NH3 + Deamido-NAD → NAD + PPi + AMP + 2 H+  (cytosol)
   Genes: 1590_._219_._peg_._888

6. ATP:N-ribosylnicotinamide 5'-phosphotransferase, EC 2.7.1.22
   ATP + N-Ribosylnicotinamide ⇌ ADP + H+ + Nicotinamide ribonucleotide  (cytosol)
   Genes: 1590_._219_._peg_._1092 or 1590_._219_._peg_._510

7. ATP:nicotinamide-nucleotide adenylyltransferase, EC 2.7.7.1, 2.7.7.18
   ATP + Nicotinamide ribonucleotide ⇌ NAD + PPi  (cytosol)
   Genes: 1590_._219_._peg_._67

8. ATP:NAD+ 2'-phosphotransferase, EC 2.7.1.23
   ATP + NAD ⇌ NADP + ADP + H+  (cytosol)
   Genes: 1590_._219_._peg_._814

Subsystem: Nicotinate and nicotinamide metabolism